One subsystem of StdEciJO1366 (JBEI/edd), a genome-scale metabolic model of an organism or community that the file does not name: 218 reactions and 1 gene.
The model file names no subsystems; reactions are grouped by the subsystem or pathway that their identifiers have in BiGG, VMH, KEGG or MetaCyc, so a group may be only a fragment of its pathway.

- apoprotein + CoA -> acyl carrier protein + H+ + Adenosine 3',5'-bisphosphate in the cytosol. Acyl-carrier protein synthase (EC 2.7.8.7), encoded by N.A..
- chorismate + L-Glutamine -> 4-amino-4-deoxychorismate + L-Glutamate in the cytosol. 4-amino-4-deoxychorismate synthase (EC 2.6.1.85), encoded by N.A..
- 4-amino-4-deoxychorismate -> 4-Aminobenzoate + H+ + Pyruvate in the cytosol. 4-aminobenzoate synthase (EC 4.1.3.38), encoded by N.A..
- 4-Aminobenzoate + 6-hydroxymethyl-dihydropterin pyrophosphate -> Dihydropteroate + Diphosphate in the cytosol. Dihydropteroate synthase (EC 2.5.1.15), encoded by N.A..
- ATP + Dihydropteroate + L-Glutamate -> ADP + 7,8-Dihydrofolate + H+ + Phosphate in the cytosol. Dihydrofolate synthase (EC 6.3.2.12, 6.3.2.17), encoded by N.A..
- 7,8-Dihydrofolate + H+ + NADPH <-> NADP+ + 5,6,7,8-Tetrahydrofolate in the cytosol. Dihydrofolate reductase (EC 1.5.1.3), encoded by N.A..
- Glyceraldehyde 3-phosphate + H+ + Pyruvate -> CO2 + 1-deoxy-D-xylulose 5-phosphate in the cytosol. 1-deoxy-D-xylulose 5-phosphate synthase (EC 2.2.1.7), encoded by N.A..
- 1-deoxy-D-xylulose 5-phosphate + H+ + NADPH -> 2-C-methyl-D-erythritol 4-phosphate + NADP+ in the cytosol. 1-deoxy-D-xylulose reductoisomerase (EC 1.1.1.267), encoded by N.A..
- 2-C-methyl-D-erythritol 4-phosphate + CTP + H+ -> 4-(cytidine 5'-diphospho)-2-C-methyl-D-erythritol + Diphosphate in the cytosol. 2-C-methyl-D-erythritol 4-phosphate cytidylyltransferase (EC 2.7.7.60), encoded by N.A..
- 4-(cytidine 5'-diphospho)-2-C-methyl-D-erythritol + ATP -> 2-phospho-4-(cytidine 5'-diphospho)-2-C-methyl-D-erythritol + ADP + H+ in the cytosol. 4-(cytidine 5'-diphospho)-2-C-methyl-D-erythritol kinase (EC 2.7.1.148), encoded by N.A..
- 2-phospho-4-(cytidine 5'-diphospho)-2-C-methyl-D-erythritol -> 2-C-methyl-D-erythritol 2,4-cyclodiphosphate + CMP in the cytosol. 2-C-methyl-D-erythritol 2,4-cyclodiphosphate synthase (EC 4.6.1.12), encoded by N.A..
- 2-C-methyl-D-erythritol 2,4-cyclodiphosphate + 2 Flavodoxin reduced + H+ -> 2 flavodoxin semi oxidized + 1-hydroxy-2-methyl-2-(E)-butenyl 4-diphosphate + H2O in the cytosol. 2C-methyl-D-erythritol 2,4 cyclodiphosphate dehydratase, encoded by N.A..
- H+ + 1-hydroxy-2-methyl-2-(E)-butenyl 4-diphosphate + NADH -> Dimethylallyl diphosphate + H2O + NAD+ in the cytosol. 1-hydroxy-2-methyl-2-(E)-butenyl 4-diphosphate reductase (dmpp) (EC 1.17.1.2), encoded by N.A..
- Dimethylallyl diphosphate + Isopentenyl diphosphate -> Geranyl diphosphate + Diphosphate in the cytosol. Dimethylallyltranstransferase (EC 2.5.1.1), encoded by N.A..
- Geranyl diphosphate + Isopentenyl diphosphate -> Farnesyl diphosphate + Diphosphate in the cytosol. Geranyltranstransferase (EC 2.5.1.10), encoded by N.A..
- Farnesyl diphosphate + H2O + Protoheme -> Heme O + Diphosphate in the cytosol. Heme O synthase (EC 2.5.1.-), encoded by N.A..
- Farnesyl diphosphate + 5 Isopentenyl diphosphate -> all-trans-Octaprenyl diphosphate + 5 Diphosphate in the cytosol. Octaprenyl pyrophosphate synthase (EC 2.5.1.90), encoded by N.A..
- 1,4-Dihydroxy-2-naphthoate + H+ + all-trans-Octaprenyl diphosphate -> 2-Demethylmenaquinol 8 + CO2 + Diphosphate in the cytosol. 1,4-dihydroxy-2-naphthoate octaprenyltransferase (EC 2.5.1.74), encoded by N.A..
- 2-Demethylmenaquinol 8 + S-Adenosyl-L-methionine -> S-Adenosyl-L-homocysteine + H+ + Menaquinol 8 in the cytosol. S-adenosylmethione:2-demthylmenaquinole methyltransferase (menaquinone 8) (EC 2.1.1.163), encoded by N.A..
- 4-Hydroxybenzoate + all-trans-Octaprenyl diphosphate -> 3-Octaprenyl-4-hydroxybenzoate + Diphosphate in the cytosol. Hydroxybenzoate octaprenyltransferase (EC 2.5.1.39), encoded by N.A..
- 3-Octaprenyl-4-hydroxybenzoate + H+ -> 2-Octaprenylphenol + CO2 in the cytosol. Octaprenyl-hydroxybenzoate decarboxylase (EC 4.1.1.98), encoded by N.A..
- 2-Octaprenylphenol + 0.5 O2 -> 2-Octaprenyl-6-hydroxyphenol in the cytosol. 2-Octaprenylphenol hydroxylase, encoded by N.A..
- 2-Octaprenyl-6-hydroxyphenol + S-Adenosyl-L-methionine -> 2-Octaprenyl-6-methoxyphenol + S-Adenosyl-L-homocysteine + H+ in the cytosol. 2-octaprenyl-6-hydroxyphenol methylase (EC 2.1.1.222), encoded by N.A..
- 2-Octaprenyl-6-methoxyphenol + 0.5 O2 -> 2-Octaprenyl-6-methoxy-1,4-benzoquinol in the cytosol. 2-octaprenyl-6-methoxyphenol hydroxylase, encoded by N.A..
- 2-Octaprenyl-6-methoxy-1,4-benzoquinol + S-Adenosyl-L-methionine -> 2-Octaprenyl-3-methyl-6-methoxy- 1,4-benzoquinol + S-Adenosyl-L-homocysteine + H+ in the cytosol. 2-Octaprenyl-6-methoxy-benzoquinol methylase (EC 2.1.1.201), encoded by N.A..
- 2-Octaprenyl-3-methyl-6-methoxy- 1,4-benzoquinol + 0.5 O2 -> 2-Octaprenyl-3-methyl-5-hydroxy-6-methoxy-1,4-benzoquinol in the cytosol. 2-Octaprenyl-3-methyl-6-methoxy-1,4-benzoquinol hydroxylase, encoded by N.A..
- 2-Octaprenyl-3-methyl-5-hydroxy-6-methoxy-1,4-benzoquinol + S-Adenosyl-L-methionine -> S-Adenosyl-L-homocysteine + H+ + Ubiquinol-8 in the cytosol. 3-Dimethylubiquinonol 3-methyltransferase (EC 2.1.1.64), encoded by N.A..
- 2-Octaprenyl-3-methyl-6-methoxy- 1,4-benzoquinol + 2 ATP + 3 H2O + NAD+ -> 2-Octaprenyl-3-methyl-5-hydroxy-6-methoxy-1,4-benzoquinol + 2 ADP + 3 H+ + NADH + 2 Phosphate in the cytosol. 2-Octaprenyl-3-methyl-6-methoxy-1,4-benzoquinol hydroxylase (anaerobic), encoded by N.A..
- 2-Octaprenyl-6-methoxyphenol + 2 ATP + 3 H2O + NAD+ -> 2-Octaprenyl-6-methoxy-1,4-benzoquinol + 2 ADP + 3 H+ + NADH + 2 Phosphate in the cytosol. 2-octaprenyl-6-methoxyphenol hydroxylase (anaerobic), encoded by N.A..
- 2-Octaprenylphenol + 2 ATP + 3 H2O + NAD+ -> 2-Octaprenyl-6-hydroxyphenol + 2 ADP + 3 H+ + NADH + 2 Phosphate in the cytosol. 2-Octaprenylphenol hydroxylase (anaerobic), encoded by N.A..
- Farnesyl diphosphate + 8 Isopentenyl diphosphate -> 8 Diphosphate + Undecaprenyl diphosphate in the cytosol. Undecaprenyl diphosphate synthase (EC 2.5.1, 2.5.1.31, 2.5.1.), encoded by N.A..
- Isopentenyl diphosphate <-> Dimethylallyl diphosphate in the cytosol. Isopentenyl-diphosphate D-isomerase (EC 5.3.3.2), encoded by N.A..
- H+ + 1-hydroxy-2-methyl-2-(E)-butenyl 4-diphosphate + NADH -> H2O + Isopentenyl diphosphate + NAD+ in the cytosol. 1-hydroxy-2-methyl-2-(E)-butenyl 4-diphosphate reductase (ipdp) (EC 1.17.1.2), encoded by N.A..
- 1-deoxy-D-xylulose 5-phosphate + NAD+ + O-Phospho-4-hydroxy-L-threonine -> CO2 + H+ + 2 H2O + NADH + Pyridoxine 5'-phosphate + Phosphate in the cytosol. Pyridoxine 5'-phosphate synthase, encoded by N.A..
- NAD+ + Pyridoxine 5'-phosphate -> H+ + NADH + Pyridoxal 5'-phosphate in the cytosol. Pyridoxine 5'-phosphate oxidase (anaerboic, encoded by N.A..
- D-Alanine + Pyridoxal 5'-phosphate -> Pyridoxamine 5'-phosphate + Pyruvate in the cytosol. D-alanine transaminase, encoded by N.A..
- H2O + Pyridoxamine 5'-phosphate -> Phosphate + Pyridoxamine in the cytosol. Hypothetical enyme (EC 3.1.3.74), encoded by N.A..
- ATP + Pyridoxamine -> ADP + H+ + Pyridoxamine 5'-phosphate in the cytosol. Pyridoxamine kinase (EC 2.7.1.35), encoded by N.A..
- H2O + O2 + Pyridoxamine 5'-phosphate -> Hydrogen peroxide + Ammonium + Pyridoxal 5'-phosphate in the cytosol. Pyridoxamine 5'-phosphate oxidase (EC 1.4.3.5), encoded by N.A..
- L-Alanine + Pyridoxal 5'-phosphate -> Pyridoxamine 5'-phosphate + Pyruvate in the cytosol. Alanine transaminase, encoded by N.A..
- H2O + Pyridoxal 5'-phosphate -> Phosphate + Pyridoxal in the cytosol. Pyridoxal 5-phosphate phosphatase (EC 3.1.3.74), encoded by N.A..
- ATP + Pyridoxal -> ADP + H+ + Pyridoxal 5'-phosphate in the cytosol. Pyridoxal kinase (EC 2.7.1.35), encoded by N.A..
- O2 + Pyridoxine 5'-phosphate -> Hydrogen peroxide + Pyridoxal 5'-phosphate in the cytosol. Pyridoxine 5'-phosphate oxidase (EC 1.4.3.5), encoded by N.A..
- H2O + Pyridoxine 5'-phosphate -> Phosphate + Pyridoxine in the cytosol. Pyridoxine 5-phosphate phosphatase (EC 3.1.3.74), encoded by N.A..
- ATP + Pyridoxine -> ADP + H+ + Pyridoxine 5'-phosphate in the cytosol. Pyridoxine kinase (EC 2.7.1.35), encoded by N.A..
- ATP + dehydroglycine + 1-deoxy-D-xylulose 5-phosphate + H+ + IscS with bound sulfur + NADPH -> 4-Methyl-5-(2-phosphoethyl)-thiazole + AMP + CO2 + 2 H2O + IscS sulfur acceptor protein + NADP+ + Diphosphate in the cytosol. Thiazole phosphate synthesis, encoded by N.A..
- 2-Methyl-4-amino-5-hydroxymethylpyrimidine diphosphate + 4-Methyl-5-(2-phosphoethyl)-thiazole + H+ -> Diphosphate + Thiamin monophosphate in the cytosol. Thiamine-phosphate diphosphorylase (EC 2.5.1.3), encoded by N.A..
- ATP + Thiamin monophosphate -> ADP + Thiamine diphosphate in the cytosol. Thiamine-phosphate kinase (EC 2.7.4.16), encoded by N.A..
- H2O + Thiamine diphosphate -> H+ + Phosphate + Thiamin monophosphate in the cytosol. Thiamin pyrophosphatase (EC 3.6.1, 3.6.1.-, 3.6.1.15), encoded by N.A..
- ADP + H+ + Thiamine diphosphate -> adenosine thiamine triphosphate + Phosphate in the cytosol. ThDP adenylyl transferase (EC 2.7.7), encoded by N.A..
- L-Cysteine + IscS sulfur acceptor protein -> L-Alanine + IscS with bound sulfur in the cytosol. ISC Cysteine desulfuration, encoded by N.A..
- L-Alanine + Pimeloyl-[acyl-carrier protein] -> 8-Amino-7-oxononanoate + acyl carrier protein + CO2 in the cytosol. 8-amino-7-oxononanoate synthase (EC 2.3.1.47), encoded by N.A..
- 8-Amino-7-oxononanoate + S-Adenosyl-L-methionine <-> S-Adenosyl-4-methylthio-2-oxobutanoate + 7,8-Diaminononanoate in the cytosol. Adenosylmethionine-8-amino-7-oxononanoate transaminase (EC 2.6.1.62), encoded by N.A..
- ATP + CO2 + 7,8-Diaminononanoate -> ADP + Dethiobiotin + 3 H+ + Phosphate in the cytosol. Dethiobiotin synthase (EC 6.3.3.3), encoded by N.A..
- [2Fe-2S] iron-sulfur cluster + S-Adenosyl-L-methionine + Dethiobiotin -> [2Fe-1S] desulfurated iron-sulfur cluster + Biotin + 5'-Deoxyadenosine + H+ + L-Methionine in the cytosol. Biotin synthase, encoded by N.A..
- [2Fe-1S] desulfurated iron-sulfur cluster + IscS with bound sulfur + IscU scaffold protein -> 4 H+ + IscS sulfur acceptor protein + IscU with bound [2Fe-2S] cluster in the cytosol. ISC [2Fe-2S] regeneration, encoded by N.A..
- FADH2 + 2 Fe2+ + 2 IscS with bound sulfur + IscU with bound [2Fe-2S] cluster -> FAD + 6 H+ + 2 IscS sulfur acceptor protein + IscU with two bound [2Fe-2S] clusters in the cytosol. ISC [2Fe-2S] Synthesis II, encoded by N.A..
- FADH2 + 2 H+ + IscU with two bound [2Fe-2S] clusters -> FAD + IscU with bound [4Fe-4S] cluster in the cytosol. ISC [4Fe-4S] Reduction, encoded by N.A..
- 4 H+ + IscU with bound [4Fe-4S] cluster -> [4Fe-4S] iron-sulfur cluster + IscU scaffold protein in the cytosol. ISC [4Fe-4S] Transfer, encoded by N.A..
- 2 [4Fe-4S] iron-sulfur cluster + 2 H+ + Hydrogen peroxide -> 2 [3Fe-4S] damaged iron-sulfur cluster + 2 Fe3+ + 2 H2O in the cytosol. Iron-sulfur cluster damage (peroxide, spontaneous), encoded by N.A..
- [3Fe-4S] damaged iron-sulfur cluster + Fe2+ -> [4Fe-4S] iron-sulfur cluster in the cytosol. Iron-sulfur cluster repair, encoded by N.A..
- 2 [4Fe-4S] iron-sulfur cluster + 2 H+ + 2 Nitric oxide -> 2 [3Fe-4S] damaged iron-sulfur cluster + 2 Fe3+ + H2O + Nitrous oxide in the cytosol. Iron-sulfur cluster damage (nitrous oxide, spontaneous), encoded by N.A..
- FADH2 + 2 Fe3+ -> FAD + 2 Fe2+ + 2 H+ in the cytosol. Fe(III) reduction, encoded by N.A..
- Fe2+ + Protoporphyrin -> 2 H+ + Protoheme in the cytosol. Ferrochelatase (EC 4.99.1.1), encoded by N.A..
- FADH2 + 2 Fe2+ + 2 IscS with bound sulfur + IscU scaffold protein -> FAD + 6 H+ + 2 IscS sulfur acceptor protein + IscU with bound [2Fe-2S] cluster in the cytosol. ISC [2Fe-2S] Synthesis, encoded by N.A..
- 4 H+ + IscU with bound [2Fe-2S] cluster -> [2Fe-2S] iron-sulfur cluster + IscU scaffold protein in the cytosol. ISC [2Fe-2S] Transfer, encoded by N.A..
- ATP + FADH2 + 2 Fe2+ + H2O + SufBCD scaffold complex + 2 SufSE with bound sulfur -> ADP + FAD + 7 H+ + Phosphate + SufBCD with bound [2Fe-2S] cluster + 2 SufSE sulfur acceptor complex in the cytosol. SUF [2Fe-2S] Synthesis, encoded by N.A..
- ATP + FADH2 + 2 Fe2+ + H2O + SufBCD with bound [2Fe-2S] cluster + 2 SufSE with bound sulfur -> ADP + FAD + 7 H+ + Phosphate + SufBCD with two bound [2Fe-2S] clusters + 2 SufSE sulfur acceptor complex in the cytosol. SUF [2Fe-2S] Synthesis II, encoded by N.A..
- FADH2 + 2 H+ + SufBCD with two bound [2Fe-2S] clusters -> FAD + SufBCD with bound [4Fe-4S] cluster in the cytosol. SUF [4Fe-4S] Reduction, encoded by N.A..
- 4 H+ + SufBCD with bound [4Fe-4S] cluster -> [4Fe-4S] iron-sulfur cluster + SufBCD scaffold complex in the cytosol. SUF [4Fe-4S] Transfer, encoded by N.A..
- [4Fe-4S] iron-sulfur cluster + 2 S-Adenosyl-L-methionine + H+ + NAD+ + octanoate (protein bound) -> [2Fe-2S] iron-sulfur cluster + 2 5'-Deoxyadenosine + 2 Fe2+ + lipoate (protein bound) + 2 L-Methionine + NADH in the cytosol. Lipoate synthase, encoded by N.A..
- 5'-Deoxyadenosine + H2O -> 5'-deoxyribose + Adenine in the cytosol. 5'-deoxyadenosine nuclosidase, encoded by N.A..
- Fe2+ + sirohydrochlorin -> 3 H+ + Siroheme in the cytosol. Sirohydrochlorin ferrochelatase (EC 4.99.1.4), encoded by N.A..
- [2Fe-1S] desulfurated iron-sulfur cluster + ATP + H2O + SufBCD scaffold complex + SufSE with bound sulfur -> ADP + 5 H+ + Phosphate + SufBCD with bound [2Fe-2S] cluster + SufSE sulfur acceptor complex in the cytosol. SUF [2Fe-2S] regeneration, encoded by N.A..
- 4 H+ + SufBCD with bound [2Fe-2S] cluster -> [2Fe-2S] iron-sulfur cluster + SufBCD scaffold complex in the cytosol. SUF [2Fe-2S] Transfer, encoded by N.A..
- L-Cysteine + SufSE sulfur acceptor complex -> L-Alanine + SufSE with bound sulfur in the cytosol. SUF Cysteine desulfuration, encoded by N.A..
- IscS with bound sulfur + MoaD Protein with bound AMP + NADH -> AMP + IscS sulfur acceptor protein + MoaD Protein with thiocarboxylate + NAD+ in the cytosol. MoaD sulfuration (nadh, assumed), encoded by N.A..
- cyclic pyranopterin monophosphate + Cu2+ + 2 MoaD Protein with thiocarboxylate -> 5 H+ + 2 MoaD Protein with carboxylate + molybdopterin in the cytosol. Molybdopterin synthase, encoded by N.A..
- ATP + H+ + MoaD Protein with carboxylate -> MoaD Protein with bound AMP + Diphosphate in the cytosol. Molybdopterin synthase sulfurylase, encoded by N.A..
- ATP + H+ + molybdopterin -> adenylated molybdopterin + Diphosphate in the cytosol. Molybdopterin adenylyltransferase (EC 2.7.7.75), encoded by N.A..
- molybdenum cofactor + adenylated molybdopterin -> AMP + bis-molybdenum cofactor + Cu2+ in the cytosol. Bis-molybdenum cofactor synthase, encoded by N.A..
- bis-molybdenum cofactor + GTP + H+ -> bis-molybdopterin mono-guanine dinucleotide + Diphosphate in the cytosol. Bis-molybdopterin guanine dinucleotide synthase (single GDP), encoded by N.A..
- bis-molybdopterin mono-guanine dinucleotide + GTP + H+ -> bis-molybdopterin guanine dinucleotide + Diphosphate in the cytosol. Bis-molybdopterin guanine dinucleotide synthase, encoded by N.A..
- adenylated molybdopterin + tungsten binding cofactor -> AMP + tungsten bispterin cofactor + Cu2+ in the cytosol. Tungsten bispterin cofactor synthase, encoded by N.A..
- tungsten bispterin cofactor + GTP + H+ -> tungsten bispterin cofactor mono-guanine dinucleotide + Diphosphate in the cytosol. Tungsten bispterin guanine dinucleotide synthase (single GDP), encoded by N.A..
- tungsten bispterin cofactor mono-guanine dinucleotide + GTP + H+ -> tungsten bispterin cofactor guanine dinucleotide + Diphosphate in the cytosol. Tungsten bispterin guanine dinucleotide synthase, encoded by N.A..
- 2 H+ + Molybdate + adenylated molybdopterin -> AMP + Cu2+ + H2O + molybdenum cofactor in the cytosol. Molybdenum cofactor synthase, encoded by N.A..
- CTP + H+ + molybdenum cofactor -> molybdopterin cytosine dinucleotide + Diphosphate in the cytosol. Molybdopterin cytidine dinucleotide synthase, encoded by N.A..
- GTP + H+ + molybdenum cofactor -> molybdopterin guanine dinucleotide + Diphosphate in the cytosol. Molybdopterin guanine dinucleotide synthase, encoded by N.A..
- 2 H+ + adenylated molybdopterin + tungstate -> AMP + Cu2+ + H2O + tungsten binding cofactor in the cytosol. Tungsten pterin cofactor synthase, encoded by N.A..
- ATP + L-Cysteine + L-Glutamate -> ADP + gamma-L-Glutamyl-L-cysteine + H+ + Phosphate in the cytosol. Gamma-glutamylcysteine synthetase (EC 6.3.2.2), encoded by N.A..
- ATP + gamma-L-Glutamyl-L-cysteine + Glycine -> ADP + Reduced glutathione + H+ + Phosphate in the cytosol. Glutathione synthetase (EC 6.3.2.3), encoded by N.A..
- Formaldehyde + Reduced glutathione <-> hydroxymethylglutathione in the cytosol. Formaldehyde glutathione ligase (spontaneous) (EC 4.4.1.22), encoded by N.A..
- hydroxymethylglutathione + NAD+ <-> S-Formylglutathione + H+ + NADH in the cytosol. Formaldehyde dehydrogenase (EC 1.1.1, 1.1.1.284), encoded by N.A..
- S-Formylglutathione + H2O -> Formate + Reduced glutathione + H+ in the cytosol. S-Formylglutathione hydralase (EC 3.1.2.12), encoded by N.A..
- Oxidized glutathione + H+ + NADPH <-> 2 Reduced glutathione + NADP+ in the cytosol. Glutathione oxidoreductase (EC 1.8.1.7), encoded by N.A..
- ATP + L-Glutamate + tRNA (Glu) -> AMP + L-Glutamyl-tRNA(Glu) + Diphosphate in the cytosol. Glutamyl-tRNA synthetase (EC 6.1.1, 6.1.1.17, 6.1.1.24), encoded by N.A..
- L-Glutamyl-tRNA(Glu) + H+ + NADPH -> L-Glutamate 1-semialdehyde + NADP+ + tRNA (Glu) in the cytosol. Glutamyl-tRNA reductase (EC 1.2.1.70), encoded by N.A..
- L-Glutamate 1-semialdehyde <-> 5-Amino-4-oxopentanoate in the cytosol. Glutamate-1-semialdehyde aminotransferase (EC 5.4.3.8), encoded by N.A..
- 2 5-Amino-4-oxopentanoate -> H+ + 2 H2O + Porphobilinogen in the cytosol. Porphobilinogen synthase (EC 4.2.1.24), encoded by N.A..
- H2O + 4 Porphobilinogen -> Hydroxymethylbilane + 4 Ammonium in the cytosol. Hydroxymethylbilane synthase (EC 2.5.1.61, 4.3.1.8), encoded by N.A..
- Hydroxymethylbilane -> H2O + Uroporphyrinogen III in the cytosol. Uroporphyrinogen-III synthase (EC 4.2.1.75), encoded by N.A..
- 2 S-Adenosyl-L-methionine + Uroporphyrinogen III -> 2 S-Adenosyl-L-homocysteine + dihydrosirohydrochlorin + H+ in the cytosol. Uroporphyrinogen methyltransferase (EC 2.1.1.107), encoded by N.A..
- dihydrosirohydrochlorin + NAD+ -> H+ + NADH + sirohydrochlorin in the cytosol. Sirohydrochlorin dehydrogenase (NAD) (EC 1.3.1.76), encoded by N.A..
- 4 H+ + Uroporphyrinogen III -> 4 CO2 + Coproporphyrinogen III in the cytosol. Uroporphyrinogen decarboxylase (uroporphyrinogen III) (EC 4.1.1.37), encoded by N.A..
- Coproporphyrinogen III + 2 H+ + O2 -> 2 CO2 + 2 H2O + Protoporphyrinogen IX in the cytosol. Coproporphyrinogen oxidase (O2 required) (EC 1.3.3.3), encoded by N.A..
- 1.5 O2 + Protoporphyrinogen IX -> 3 H2O + Protoporphyrin in the cytosol. Protoporphyrinogen oxidase (aerobic) (EC 1.3.3.4), encoded by N.A..
- 3 Fumarate + Protoporphyrinogen IX -> Protoporphyrin + 3 Succinate in the cytosol. Protoporphyrinogen oxidase (anaerobic) (EC 1.3.3.4), encoded by N.A..
- 2 S-Adenosyl-L-methionine + Coproporphyrinogen III -> 2 CO2 + 2 5'-Deoxyadenosine + 2 L-Methionine + Protoporphyrinogen IX in the cytosol. Oxygen Independent coproporphyrinogen-III oxidase (EC 1.3.98.3, 1.3.99.22), encoded by N.A..
- L-Glutamate + 2-Oxo-3-hydroxy-4-phosphobutanoate <-> 2-Oxoglutarate + O-Phospho-4-hydroxy-L-threonine in the cytosol. O-Phospho-4-hydroxy-L-threonine:2-oxoglutarate aminotransferase (EC 2.6.1.52), encoded by N.A..
- 2-Oxoglutarate + H+ + Isochorismate -> 2-succinyl-5-enolpyruvyl-6-hydroxy-3-cyclohexene-1-carboxylate + CO2 in the cytosol. 2-succinyl-5-enolpyruvyl-6-hydroxy-3-cyclohexene-1-carboxylate synthase (EC 2.2.1.9), encoded by N.A..
- 2-succinyl-5-enolpyruvyl-6-hydroxy-3-cyclohexene-1-carboxylate -> 2-Succinyl-6-hydroxy-2,4-cyclohexadiene-1-carboxylate + Pyruvate in the cytosol. 2-succinyl-6-hydroxy-2,4-cyclohexadiene 1-carboxylate synthase (EC 4.2.99.20), encoded by N.A..
- 2-Succinyl-6-hydroxy-2,4-cyclohexadiene-1-carboxylate -> H2O + o-Succinylbenzoate in the cytosol. O-succinylbenzoate-CoA synthase (EC 4.2.1.113), encoded by N.A..
- ATP + CoA + o-Succinylbenzoate -> AMP + Diphosphate + O-Succinylbenzoyl-CoA in the cytosol. O-succinylbenzoate-CoA ligase (EC 6.2.1.26), encoded by N.A..
- H+ + O-Succinylbenzoyl-CoA -> 1,4-dihydroxy-2-napthoyl-CoA + H2O in the cytosol. 1,4-dihydroxy-2-napthoyl-CoA synthase, encoded by N.A..
- 1,4-dihydroxy-2-napthoyl-CoA + H2O -> CoA + 1,4-Dihydroxy-2-naphthoate + H+ in the cytosol. 1,4-dihydroxy-2-napthoyl-CoA thioesterase, encoded by N.A..
- H2O + O-Phospho-4-hydroxy-L-threonine -> 4-Hydroxy-L-threonine + Phosphate in the cytosol. 4-Hydroxy-L-threonine synthase (EC 4.2.3, 4.2.3.1), encoded by N.A..
- 5-amino-1-(5-phospho-D-ribosyl)imidazole + H2O + NAD+ -> 4-Amino-2-methyl-5-phosphomethylpyrimidine + 2 Formate + 3 H+ + NADH in the cytosol. 4-amino-2-methyl-5-phosphomethylpyrimidine synthetase, encoded by N.A..
- 4-Amino-2-methyl-5-phosphomethylpyrimidine + ATP -> 2-Methyl-4-amino-5-hydroxymethylpyrimidine diphosphate + ADP in the cytosol. Phosphomethylpyrimidine kinase (EC 2.7.4.7), encoded by N.A..
- 2-Methyl-4-amino-5-hydroxymethylpyrimidine diphosphate + H2O -> 4-Amino-2-methyl-5-phosphomethylpyrimidine + H+ + Phosphate in the cytosol. 2-Methyl-4-amino-5-hydroxymethylpyrimidine diphosphatase, encoded by N.A..
- L-Aspartate + H+ -> beta-Alanine + CO2 in the cytosol. Aspartate 1-decarboxylase (EC 4.1.1.11, 4.1.1.15), encoded by N.A..
- beta-Alanine + ATP + (R)-Pantoate -> AMP + H+ + (R)-Pantothenate + Diphosphate in the cytosol. Pantothenate synthase (EC 6.3.2.1), encoded by N.A..
- ATP + (R)-Pantothenate -> D-4'-Phosphopantothenate + ADP + H+ in the cytosol. Pantothenate kinase (EC 2.7.1.33), encoded by N.A..
- D-4'-Phosphopantothenate + CTP + L-Cysteine -> N-((R)-4-Phosphopantothenoyl)-L-cysteine + CMP + H+ + Diphosphate in the cytosol. Phosphopantothenate-cysteine ligase (EC 6.3.2.5), encoded by N.A..
- N-((R)-4-Phosphopantothenoyl)-L-cysteine + H+ -> CO2 + Pantetheine 4'-phosphate in the cytosol. Phosphopantothenoylcysteine decarboxylase (EC 4.1.1.36), encoded by N.A..
- ATP + H+ + Pantetheine 4'-phosphate -> Dephospho-CoA + Diphosphate in the cytosol. Pantetheine-phosphate adenylyltransferase (EC 2.7.7.3), encoded by N.A..
- ATP + Dephospho-CoA -> ADP + CoA + H+ in the cytosol. Dephospho-CoA kinase (EC 2.7.1.24), encoded by N.A..
- ATP + Dephospho-CoA -> 2'-(5''-triphosphoribosyl)-3'-dephospho-CoA + Adenine in the cytosol. Triphosphoribosyl-dephospho-CoA synthase (EC 2.4.2.52), encoded by N.A..
- L-Aspartate + Ubiquinone-8 -> H+ + Iminoaspartate + Ubiquinol-8 in the cytosol. L-aspartate oxidase, encoded by N.A..
- Dihydroxyacetone phosphate + Iminoaspartate -> 2 H2O + Phosphate + Quinolinate in the cytosol. Quinolinate synthase (EC 2.5.1.72), encoded by N.A..
- 2 H+ + 5-Phospho-alpha-D-ribose 1-diphosphate + Quinolinate -> CO2 + Nicotinate D-ribonucleotide + Diphosphate in the cytosol. Nicotinate-nucleotide diphosphorylase (carboxylating) (EC 2.4.2.19), encoded by N.A..
- 5,6-Dimethylbenzimidazole + Nicotinate D-ribonucleotide -> N1-(5-Phospho-alpha-D-ribosyl)-5,6-dimethylbenzimidazole + H+ + Nicotinate in the cytosol. Nicotinate-nucleotide dimethylbenzimidazole phosphoribosyltransferase (EC 2.4.2.21), encoded by N.A..
- N1-(5-Phospho-alpha-D-ribosyl)-5,6-dimethylbenzimidazole + H2O -> Phosphate + N1-(alpha-D-ribosyl)-5,6-dimethylbenzimidazole in the cytosol. Alpha-ribazole 5-phosphate phosphatase (EC 3.1.3.73), encoded by N.A..
- Adenosine-GDP-cobinamide + N1-(alpha-D-ribosyl)-5,6-dimethylbenzimidazole -> Adenosylcobalamin + GMP + H+ in the cytosol. Adenosylcobalamin 5'-phosphate synthase (EC 2.7.8.26), encoded by N.A..
- ATP + Cob(I)alamin + H+ <-> Adenosylcobalamin + Inorganic triphosphate in the cytosol. Cob(I)alamin adenosyltransferase (EC 2.5.1.17), encoded by N.A..
- ATP + Cobinamide + H+ <-> Adenosyl cobinamide + Inorganic triphosphate in the cytosol. Cobinamide adenyltransferase (EC 2.5.1.17), encoded by N.A..
- Adenosyl cobinamide + ATP -> Adenosyl cobinamide phosphate + ADP + H+ in the cytosol. Adenosyl cobinamide kinase (EC 2.7.1.156), encoded by N.A..
- Adenosyl cobinamide phosphate + GTP + H+ -> Adenosine-GDP-cobinamide + Diphosphate in the cytosol. Adenosyl cobinamide phosphate guanyltransferase (EC 2.7.7.62), encoded by N.A..
- ATP + H2O + Nicotinate + 5-Phospho-alpha-D-ribose 1-diphosphate -> ADP + Nicotinate D-ribonucleotide + Phosphate + Diphosphate in the cytosol. Nicotinic acid mononucleotide pyrophosphorylase (EC 6.3.4.21), encoded by N.A..
- L-Aspartate + Menaquinone 8 -> H+ + Iminoaspartate + Menaquinol 8 in the cytosol. L-aspartate oxidase, encoded by N.A..
- L-Aspartate + Fumarate -> H+ + Iminoaspartate + Succinate in the cytosol. L-aspartate oxidase (EC 1.5.99), encoded by N.A..
- L-Aspartate + O2 -> H+ + Hydrogen peroxide + Iminoaspartate in the cytosol. L-aspartate oxidase (EC 1.4.3.16), encoded by N.A..
- d-biotin d-sulfoxide + H+ + NADH -> Biotin + H2O + NAD+ in the cytosol. Biotin sulfoxide reductase, encoded by N.A..
- d-biotin d-sulfoxide + H+ + NADPH -> Biotin + H2O + NADP+ in the cytosol. Biotin sulfoxide reductase (EC 1.-.-.-), encoded by N.A..
- chorismate -> 4-Hydroxybenzoate + Pyruvate in the cytosol. Chorismate pyruvate lyase (EC 4.1.3.40), encoded by N.A..
- GTP + H2O -> cyclic pyranopterin monophosphate + Diphosphate in the cytosol. Cyclic pyranopterin monophosphate synthase (EC 4.1.99.18), encoded by N.A..
- D-Ribulose 5-phosphate -> 3,4-dihydroxy-2-butanone 4-phosphate + Formate + H+ in the cytosol. 3,4-Dihydroxy-2-butanone-4-phosphate synthase (EC 4.1.99.12), encoded by N.A..
- 4-(1-D-Ribitylamino)-5-aminouracil + 3,4-dihydroxy-2-butanone 4-phosphate -> 6,7-Dimethyl-8-(1-D-ribityl)lumazine + 2 H2O + Phosphate in the cytosol. Riboflavin synthase (EC 2.5.1.78, 2.5.1.9), encoded by N.A..
- 2 6,7-Dimethyl-8-(1-D-ribityl)lumazine -> 4-(1-D-Ribitylamino)-5-aminouracil + Riboflavin in the cytosol. Riboflavin synthase (EC 2.5.1.9), encoded by N.A..
- H+ + NADPH + Riboflavin -> NADP+ + Reduced riboflavin in the cytosol. Flavin reductase (EC 1.5.1.30, 1.5.1.41), encoded by N.A..
- H+ + NADH + Riboflavin -> NAD+ + Reduced riboflavin in the cytosol. Flavin reductase (NAD) (EC 1.5.1.36, 1.5.1.41), encoded by N.A..
- ATP + Riboflavin -> ADP + FMN + H+ in the cytosol. Riboflavin kinase (EC 2.7.1.26), encoded by N.A..
- ATP + FMN + H+ -> FAD + Diphosphate in the cytosol. FMN adenylyltransferase (EC 2.7.7.2), encoded by N.A..
- FMN + H+ + NADH -> Reduced FMN + NAD+ in the cytosol. FMN reductase (EC 1.5.1.-, 1.5.1.36, 1.5.1.39), encoded by N.A..
- FMN + H+ + NADPH -> Reduced FMN + NADP+ in the cytosol. FMN reductase (EC 1.5.1.-, 1.5.1.38, 1.5.1.39), encoded by N.A..
- 2,3-dihydroxybenzoylserine + H2O -> 2,3-Dihydroxybenzoate + L-Serine in the cytosol. 2,3-dihydroxybenzoylserine hydrolase, encoded by N.A..
- 2,3-Dihydro-2,3-dihydroxybenzoate + NAD+ <-> 2,3-Dihydroxybenzoate + H+ + NADH in the cytosol. 2,3-dihydro-2,3-dihydroxybenzoate dehydrogenase (EC 1.3.1.28), encoded by N.A..
- 2,3-Dihydroxybenzoate + ATP + H+ -> (2,3-Dihydroxybenzoyl)adenylate + Diphosphate in the cytosol. 2,3-dihydroxybenzoate adenylate synthase (EC 2.7.7.58), encoded by N.A..
- 3 (2,3-Dihydroxybenzoyl)adenylate + 3 L-seryl-AMP -> 6 AMP + Enterochelin + 9 H+ in the cytosol. Enterochelin synthase, encoded by N.A..
- ATP + H+ + L-Serine <-> Diphosphate + L-seryl-AMP in the cytosol. (L-seryl)adenylate synthase, encoded by N.A..
- ATP + 1-deoxy-D-xylulose -> ADP + 1-deoxy-D-xylulose 5-phosphate + H+ in the cytosol. 1-Deoxy-D-xylulose kinase (EC 2.7.1), encoded by N.A..
- D-Erythrose 4-phosphate + H2O + NAD+ <-> 4-Phospho-D-erythronate + 2 H+ + NADH in the cytosol. Erythrose 4-phosphate dehydrogenase (EC 1.2.1.72), encoded by N.A..
- 4-Phospho-D-erythronate + NAD+ <-> H+ + NADH + 2-Oxo-3-hydroxy-4-phosphobutanoate in the cytosol. Erythronate 4-phosphate (4per) dehydrogenase (EC 1.1.1.290), encoded by N.A..
- FAD + H+ + NADH -> FADH2 + NAD+ in the cytosol. FAD reductase (EC 1.5.1.36, 1.5.1.37, 1.5.1.45), encoded by N.A..
- FAD + H+ + NADPH -> FADH2 + NADP+ in the cytosol. FAD reductase (EC 1.5.1.30, 1.5.1.45), encoded by N.A..
- ATP + GDP -> AMP + H+ + Guanosine 3',5'-bis(diphosphate) in the cytosol. GDP diphosphokinase (EC 2.7.6.5), encoded by N.A..
- H2O + Guanosine 3',5'-bis(diphosphate) -> GDP + Diphosphate in the cytosol. Guanosine-3',5'-bis(diphosphate) 3'-diphosphatase (EC 3.1.7.2), encoded by N.A..
- Reduced glutathione + H2O -> Cys-Gly + L-Glutamate in the periplasm. Glutathione hydralase (periplasmic) (EC 3.4.19, 3.4.19.13), encoded by N.A..
- GTP + H2O -> 2-Amino-4-hydroxy-6-(erythro-1,2,3-trihydroxypropyl)dihydropteridine triphosphate + Formate + H+ in the cytosol. GTP cyclohydrolase I (EC 3.5.4.16), encoded by N.A..
- 2-Amino-4-hydroxy-6-(erythro-1,2,3-trihydroxypropyl)dihydropteridine triphosphate + H2O -> Acetaldehyde + 6-carboxy-5,6,7,8-tetrahydropterin + H+ + Inorganic triphosphate in the cytosol. 6-carboxy-5,6,7,8-tetrahydropterin synthase (EC 4.1.2.50), encoded by N.A..
- 6-carboxy-5,6,7,8-tetrahydropterin + H+ -> 7-deaza-7-carboxyguanine + Ammonium in the cytosol. 7-deaza-7-carboxyguanine synthase (EC 4.3.99.3), encoded by N.A..
- ATP + 7-deaza-7-carboxyguanine + Ammonium -> ADP + H+ + H2O + Phosphate + 7-cyano-7-carbaguanine in the cytosol. 7-cyano-7-carbaguanine synthase (EC 6.3.4.20), encoded by N.A..
- 3 H+ + 2 NADPH + 7-cyano-7-carbaguanine -> 2 NADP+ + 7-aminomethyl-7-deazaguanine in the cytosol. 7-cyano-7-deazaguanine reductase (EC 1.7.1.13), encoded by N.A..
- 2-Amino-4-hydroxy-6-(erythro-1,2,3-trihydroxypropyl)dihydropteridine triphosphate <-> dihydromonapterin-triphosphate in the cytosol. Dihydroneopterin triphosphate 2'-epimerase (EC 5.1.99.), encoded by N.A..
- 2-Amino-4-hydroxy-6-(erythro-1,2,3-trihydroxypropyl)dihydropteridine triphosphate + H2O -> Dihydroneopterin monophosphate + H+ + Diphosphate in the cytosol. Dihydroneopterin triphosphate pyrophosphatase (EC 3.6.1.67), encoded by N.A..
- Dihydroneopterin monophosphate + H2O -> Dihydroneopterin + Phosphate in the cytosol. Dihydroneopterin monophosphate dephosphorylase (EC 3.6.1, 3.6.1.-), encoded by N.A..
- Dihydroneopterin <-> 6-hydroxymethyl dihydropterin + Glycolaldehyde in the cytosol. Dihydroneopterin aldolase reversible (EC 4.1.2.25), encoded by N.A..
- 6-hydroxymethyl dihydropterin + ATP -> 6-hydroxymethyl-dihydropterin pyrophosphate + AMP + H+ in the cytosol. 6-hydroxymethyl-dihydropterin pyrophosphokinase (EC 2.7.6.3), encoded by N.A..
- Dihydroneopterin <-> Dihydromonapterin in the cytosol. Dihydroneopterin epimerase, encoded by N.A..
- Dihydromonapterin + H+ + NADPH -> NADP+ + Tetrahydromonapterin in the cytosol. Dihydromonapterin reductase, encoded by N.A..
- GTP + 3 H2O -> 2,5-Diamino-6-(ribosylamino)-4-(3H)-pyrimidinone 5'-phosphate + Formate + 2 H+ + Diphosphate in the cytosol. GTP cyclohydrolase II (25drapp) (EC 3.5.4.25), encoded by N.A..
- 2,5-Diamino-6-(ribosylamino)-4-(3H)-pyrimidinone 5'-phosphate + H+ + H2O -> 5-Amino-6-(5'-phosphoribosylamino)uracil + Ammonium in the cytosol. Diaminohydroxyphosphoribosylaminopryrimidine deaminase (25drapp) (EC 3.5.4.26), encoded by N.A..
- 5-Amino-6-(5'-phosphoribosylamino)uracil + H+ + NADPH -> 5-Amino-6-(5'-phosphoribitylamino)uracil + NADP+ in the cytosol. 5-amino-6-(5-phosphoribosylamino)uracil reductase (EC 1.1.1.193), encoded by N.A..
- 5-Amino-6-(5'-phosphoribitylamino)uracil + H2O -> 4-(1-D-Ribitylamino)-5-aminouracil + Phosphate in the cytosol. Pyrimidine phosphatase (EC 3.1.3.-, 3.1.3.104), encoded by N.A..
- ATP + GTP -> AMP + Guanosine 3'-diphosphate 5'-triphosphate + H+ in the cytosol. GTP diphosphokinase (EC 2.7.6.5), encoded by N.A..
- Guanosine 3'-diphosphate 5'-triphosphate + H2O -> GTP + Diphosphate in the cytosol. Guanosine 3'-diphosphate 5'-triphosphate 3'-diphosphatase (EC 3.1.7.2), encoded by N.A..
- Guanosine 3'-diphosphate 5'-triphosphate + H2O -> H+ + Phosphate + Guanosine 3',5'-bis(diphosphate) in the cytosol. Guanosine-5'-triphosphate,3'-diphosphate diphosphatase (EC 3.6.1.11, 3.6.1.40), encoded by N.A..
- 4-Methyl-5-(2-hydroxyethyl)-thiazole + ATP -> 4-Methyl-5-(2-phosphoethyl)-thiazole + ADP + H+ in the cytosol. Hydroxyethylthiazole kinase (EC 2.7.1.50), encoded by N.A..
- 4-Amino-5-hydroxymethyl-2-methylpyrimidine + ATP -> 4-Amino-2-methyl-5-phosphomethylpyrimidine + ADP + H+ in the cytosol. Hydroxymethylpyrimidine kinase (ATP) (EC 2.7.1.49), encoded by N.A..
- chorismate <-> Isochorismate in the cytosol. Isochorismate synthase (EC 5.4.4.2), encoded by N.A..
- H2O + Isochorismate -> 2,3-Dihydro-2,3-dihydroxybenzoate + Pyruvate in the cytosol. Isochorismatase (EC 3.3.2.1), encoded by N.A..
- ATP + Lipoate -> lipoyl-AMP + Diphosphate in the cytosol. Lipoate-ATP adenylate transferase (EC 2.7.7.63, 6.3.1.20), encoded by N.A..
- lipoyl-AMP -> AMP + lipoate (protein bound) in the cytosol. Lipoyl-adenylate protein ligase, encoded by N.A..
- H+ + Octanoyl-ACP (n-C8:0ACP) -> acyl carrier protein + octanoate (protein bound) in the cytosol. Lipoyl(octanoyl) transferase, encoded by N.A..
- S-Adenosyl-L-methionine + Malonyl-CoA -> S-Adenosyl-L-homocysteine + malonyl-CoA methyl ester in the cytosol. Malonyl-CoA methyltransferase, encoded by N.A..
- H+ + Malonyl-[acyl-carrier protein] + malonyl-CoA methyl ester -> CO2 + CoA + 3-Oxo-glutaryl-[acyl-carrier protein] methyl ester in the cytosol. 3-Oxo-glutaryl-[ACP] methyl ester synthase, encoded by N.A..
- H+ + NADPH + 3-Oxo-glutaryl-[acyl-carrier protein] methyl ester -> 3-Hydroxyglutaryl-[acyl-carrier protein] methyl ester + NADP+ in the cytosol. 3-Oxo-glutaryl-[ACP] methyl ester reductase, encoded by N.A..
- 3-Hydroxyglutaryl-[acyl-carrier protein] methyl ester -> Enoylglutaryl-[acyl-carrier protein] methyl ester + H2O in the cytosol. 3-Oxo-glutaryl-[ACP] methyl ester dehydratase (EC 4.2.1.59), encoded by N.A..
- Enoylglutaryl-[acyl-carrier protein] methyl ester + H+ + NADPH -> Glutaryl-[acyl-carrier protein] methyl ester + NADP+ in the cytosol. Enoylglutaryl-[ACP] methyl ester reductase (EC 1.3.1.10), encoded by N.A..
- Glutaryl-[acyl-carrier protein] methyl ester + H+ + Malonyl-[acyl-carrier protein] -> acyl carrier protein + CO2 + 3-Oxo-pimeloyl-[acyl-carrier protein] methyl ester in the cytosol. 3-Oxo-pimeloyl-[ACP] methyl ester synthase, encoded by N.A..
- H+ + NADPH + 3-Oxo-pimeloyl-[acyl-carrier protein] methyl ester -> 3-Hydroxypimeloyl-[acyl-carrier protein] methyl ester + NADP+ in the cytosol. 3-Oxo-pimeloyl-[ACP] methyl ester reductase, encoded by N.A..
- 3-Hydroxypimeloyl-[acyl-carrier protein] methyl ester -> Enoylpimeloyl-[acyl-carrier protein] methyl ester + H2O in the cytosol. 3-Oxo-pimeloyl-[ACP] methyl ester dehydratase (EC 4.2.1.59), encoded by N.A..
- Enoylpimeloyl-[acyl-carrier protein] methyl ester + H+ + NADPH -> NADP+ + Pimeloyl-[acyl-carrier protein] methyl ester in the cytosol. Enoylpimeloyl-[ACP] methyl ester reductase (EC 1.3.1.10), encoded by N.A..
- H2O + Pimeloyl-[acyl-carrier protein] methyl ester -> Methanol + Pimeloyl-[acyl-carrier protein] in the cytosol. Pimeloyl-[ACP] methyl ester esterase (EC 3.1.1.85), encoded by N.A..
- 3-Methyl-2-oxobutanoate + H2O + 5,10-Methylenetetrahydrofolate -> 2-Dehydropantoate + 5,6,7,8-Tetrahydrofolate in the cytosol. 3-methyl-2-oxobutanoate hydroxymethyltransferase (EC 2.1.2.11), encoded by N.A..
- 2-Dehydropantoate + H+ + NADPH -> NADP+ + (R)-Pantoate in the cytosol. 2-dehydropantoate 2-reductase (EC 1.1.1.169), encoded by N.A..
- H2O + NAD+ -> AMP + 2 H+ + NMN in the cytosol. NAD diphosphatase (EC 3.6.1.22, 3.6.1.9), encoded by N.A..
- ATP + H+ + NMN -> NAD+ + Diphosphate in the cytosol. Nicotinamide-nucleotide adenylyltransferase (EC 2.7.7.1, 2.7.7.18), encoded by N.A..
- H2O + NMN -> Ammonium + Nicotinate D-ribonucleotide in the cytosol. Nicotinamide-nucleotide amidase (EC 3.5.1.42), encoded by N.A..
- H2O + NMN -> H+ + Nicotinamide + alpha-D-Ribose 5-phosphate in the cytosol. NMN nucleosidase (EC 3.2.2.14), encoded by N.A..
- H2O + Nicotinamide -> Nicotinate + Ammonium in the cytosol. Nicotinamidase (EC 3.5.1.19), encoded by N.A..
- ATP + NAD+ -> ADP + H+ + NADP+ in the cytosol. NAD kinase (EC 2.7.1.23), encoded by N.A..
- H2O + NAD+ -> ADPribose + H+ + Nicotinamide in the cytosol. NAD nucleosidase (EC 3.2.2.5, 3.2.2.6, 3.5.1.-), encoded by N.A..
- H2O + NADP+ -> NAD+ + Phosphate in the cytosol. NADP phosphatase (EC 3.1.3.-, 3.1.3.1, 3.1.3.2), encoded by N.A..
- ATP + Deamino-NAD+ + Ammonium -> AMP + H+ + NAD+ + Diphosphate in the cytosol. NAD synthase (nh3) (EC 6.3.1.5, 6.3.5.1), encoded by N.A..
- ATP + H+ + octanoate (n-C8:0) -> AMP + octanoate (protein bound) + Diphosphate in the cytosol. Octanoate non-lipoylated apo domain ligase, encoded by N.A..
- ATP + Thiamin -> ADP + H+ + Thiamin monophosphate in the cytosol. Thiamine kinase (EC 2.7.1.89), encoded by N.A..
- S-Adenosyl-L-methionine + NADPH + L-Tyrosine -> p-Cresol + 5'-Deoxyadenosine + dehydroglycine + H+ + L-Methionine + NADP+ in the cytosol. Tyrosine lyase (EC 4.1.99.19), encoded by N.A..

Subsystem: Cofactor and Prosthetic Group Biosynthesis